One subsystem of AGORA2 Klebsiella pneumoniae subsp pneumoniae KPNIH10, a genome-scale metabolic model of Klebsiella pneumoniae subsp pneumoniae KPNIH10, version 2.01: 36 reactions and 56 genes.
Reactions are grouped by the subsystem they have in other AGORA2 strains.

1. 2-Hydroxy-3-keto-5-methylthiopentenyl-1-phosphate isomerase, EC 5.3.2.5
   2-Hydroxy-3-keto-5-methylthiopentenyl-1-phosphate → 2,3-diketo-5-methylthio-1-phosphopentane  (cytoplasm)
   Genes: KPNIH10_RS07685

2. Acireductone Synthase (Homo Sapiens)
   2,3-diketo-5-methylthio-1-phosphopentane + Water → 1,2-Dihydroxy-5-(Methylthio)Pent-1-En-3-One + proton + hydrogenphosphate  (cytoplasm)
   Genes: KPNIH10_RS07685

3. Acireductone Dixoygenase 1 (Homo Sapiens)
   1,2-Dihydroxy-5-(Methylthio)Pent-1-En-3-One + O2 → 2-keto-4-methylthiobutyrate + Formate + proton  (cytoplasm)
   Genes: KPNIH10_RS07680 or WP_002894357.1

4. 2-keto-4-methylthiobutyrate transamination, EC 2.6.1.5, 2.6.1.57
   2-keto-4-methylthiobutyrate + L-glutamate → 2-Oxoglutarate + L-methionine  (cytoplasm)
   Genes: KPNIH10_RS07690

5. Cysteine Transaminase, EC 2.6.1.1, 2.6.1.3
   2-Oxoglutarate + L-cysteine ⇌ L-glutamate + 3-mercaptopyruvate  (cytoplasm)
   Genes: WP_002883310.1

6. 3-Mercaptopyruvate:Cyanide Sulfurtransferase, EC 2.8.1.2
   3-mercaptopyruvate + Sulfite → Pyruvate + thiosulfate(2-)  (cytoplasm)
   Genes: KPNIH10_RS08470 or WP_002895580.1

7. 3-sulfolactate bisulfite-lyase
   3-Sulfolactate ⇌ proton + Pyruvate + Sulfite  (cytoplasm)
   Genes: WP_002907764.1 or KPNIH10_RS15135

8. cysteine synthase (Thiosulfate), EC 2.5.1.47
   O-Acetyl-L-serine + Reduced thioredoxin + thiosulfate(2-) ⇌ Acetate + L-cysteine + proton + Sulfite + Oxidized thioredoxin  (cytoplasm)
   Genes: KPNIH10_RS19325 or WP_002891871.1

9. Cysteine Desulfhydrase, EC 4.4.1.1
   L-cysteine + Water → Hydrogen sulfide + Ammonium + Pyruvate  (cytoplasm)
   Genes: KPNIH10_RS23340 or WP_004149836.1 or WP_002882943.1 or KPNIH10_RS23430 or WP_004150915.1

10. cysteine synthase, EC 2.5.1.47
   O-Acetyl-L-serine + Hydrogen sulfide → Acetate + L-cysteine + proton  (cytoplasm)
   Genes: 1094170.3.472_7.peg or 1094170.3.685_8.peg or 1094170.3.69_7.peg or 1094170.3.77_5.peg

11. O-Acetyl-L-homoserine succinate-lyase (adding cysteine), EC 2.5.1.48
   O-Acetyl-L-homoserine + L-cysteine → Acetate + L-cystathionine + proton  (cytoplasm)
   Genes: 1094170.3.3679.peg

12. Cystathionine G-Lyase, EC 4.4.1.1
   L-cystathionine + Water → 2-Oxobutanoate + L-cysteine + Ammonium  (cytoplasm)
   Genes: KPNIH10_RS23340

13. O-succinylhomoserine lyase (elimination), reversible, EC 4.2.99.9
   Water + O-Succinyl-L-homoserine ⇌ 2-Oxobutanoate + proton + Ammonium + Succinate  (cytoplasm)
   Genes: KPNIH10_RS00450

14. O-succinylhomoserine lyase reversible, EC 4.2.99.9
   L-cysteine + O-Succinyl-L-homoserine ⇌ L-cystathionine + proton + Succinate  (cytoplasm)
   Genes: KPNIH10_RS00450

15. cystathionine b-lyase, EC 4.4.1.8
   L-cystathionine + Water → L-homocysteine + Ammonium + Pyruvate  (cytoplasm)
   Genes: WP_002882943.1 or KPNIH10_RS23430 or WP_004150915.1 or WP_004149836.1

16. Adenosylhomocysteinase, EC 3.3.1.1
   S-Adenosyl-L-homocysteine + Water ⇌ Adenosine + L-homocysteine  (cytoplasm)
   Genes: WP_004151492.1 or KPNIH10_RS17810 or KPNIH10_RS05555 or WP_002890202.1 or WP_002893884.1

17. Cystathionine Beta-Synthase, EC 4.2.1.22
   L-homocysteine + L-serine → L-cystathionine + Water  (cytoplasm)
   Genes: 1094170.3.472_7.peg or 1094170.3.685_8.peg or 1094170.3.69_7.peg or 1094170.3.77_5.peg

18. homocysteine S-methyltransferase, EC 2.1.1.10
   S-Adenosyl-L-methionine + L-homocysteine → S-Adenosyl-L-homocysteine + proton + L-methionine  (cytoplasm)
   Genes: 1094170.3.576.peg

19. Methyltransferase, EC 2.1.1.-
   5 Methyltetrahydropteroyltri L glutamate + S-Adenosyl-L-homocysteine + proton ⇌ S-Adenosyl-L-methionine + Tetrahydropteroyltri L glutamate  (cytoplasm)
   Genes: KPNIH10_RS00930 or KPNIH10_RS15995 or WP_002909005.1

20. S-adenosyl-L-methionine:(S)-coclaurine-N-methyltransferase
   S-Adenosyl-L-methionine + (S)-Coclaurine ⇌ S-Adenosyl-L-homocysteine + proton + (S)-N-Methylcoclaurine  (cytoplasm)
   Genes: KPNIH10_RS13285 or WP_004151628.1

21. S-adenosylhomocysteine nucleosidase reversible, EC 3.2.2.9
   S-Adenosyl-L-homocysteine + Water ⇌ Adenine + S-Ribosyl-L-homocysteine  (cytoplasm)
   Genes: KPNIH10_RS04765 and KPNIH10_RS04765

22. S-ribosylhomocysteine cleavage enzyme, EC 4.4.1.21
   S-Ribosyl-L-homocysteine → 4,5-dihydroxy-2,3-pentanedione + L-homocysteine  (cytoplasm)
   Genes: KPNIH10_RS21055 or WP_002914351.1

23. Homocysteine Methyltransferase, EC 2.1.1.10
   L-homocysteine + S-Methyl-L-methionine → proton + 2 L-methionine  (cytoplasm)
   Genes: WP_004144601.1 or KPNIH10_RS05515

24. Methionine Adenosyltransferase, EC 2.5.1.6
   ATP + Water + L-methionine → S-Adenosyl-L-methionine + hydrogenphosphate + Diphosphate  (cytoplasm)
   Genes: KPNIH10_RS22865

25. S-adenosyl-L-methionine:S-adenosyl-L-methionine 3-amino-3-carboxypropyltransferase
   3 S-Adenosyl-L-methionine ⇌ 3 5-Methylthioadenosine + 4 proton + Nicotianamine  (cytoplasm)
   Genes: KPNIH10_RS19325 or WP_002891871.1

26. methionine g lyase, EC 4.4.1.11
   Water + L-methionine → 2-Oxobutanoate + Methanethiol + Ammonium  (cytoplasm)
   Genes: KPNIH10_RS17430

27. L-methionine methanethiol-lyase
   L-methionine ⇌ 2-Aminobut-2-enoate + Methanethiol  (cytoplasm)
   Genes: KPNIH10_RS17430

28. L-methionine-S-oxide reductase, reversible, EC 1.8.4.13, 1.8.4.14
   L-Methionine Sulfoxide + Reduced thioredoxin ⇌ Water + L-methionine + Oxidized thioredoxin  (cytoplasm)
   Genes: KPNIH10_RS02490

29. Methionine Synthase, EC 2.1.1.13
   5-Methyltetrahydrofolate + L-homocysteine → proton + L-methionine + 5,6,7,8-Tetrahydrofolate  (cytoplasm)
   Genes: 1094170.3.3447.peg

30. 5 methyltetrahydropteroyltriglutamate homocysteine S methyltransferase, EC 2.1.1.14
   5 Methyltetrahydropteroyltri L glutamate + L-homocysteine → L-methionine + Tetrahydropteroyltri L glutamate  (cytoplasm)
   Genes: 1094170.3.2653_18.peg or 1094170.3.2776_20.peg or 1094170.3.4395_18.peg

31. 3-Mercaptolactate:NAD+ Oxidoreductase, EC 1.1.1.27
   3-Mercaptolactate + Nicotinamide adenine dinucleotide ⇌ proton + 3-mercaptopyruvate + Nicotinamide adenine dinucleotide - reduced  (cytoplasm)
   Genes: KPNIH10_RS13210 or WP_002904491.1 or KPNIH10_RS15945 or KPNIH10_RS26245

32. 3-Mercaptopyruvate Sulfurtransferase, EC 2.8.1.2
   hydrogen cyanide + 3-mercaptopyruvate → proton + Pyruvate + thiocyanate  (cytoplasm)
   Genes: WP_002895580.1 or KPNIH10_RS08470

33. homoserine O-succinyltransferase, EC 2.3.1.46
   L-homoserine + Succinyl-CoA → Coenzyme A + O-Succinyl-L-homoserine  (cytoplasm)
   Genes: 1094170.3.3452.peg

34. RE3009C
   Phosphoadenosine phosphosulfate + Reduced thioredoxin → 2 proton + adenosine 3,5-bismonophosphate(4-) + Sulfite + Oxidized thioredoxin  (cytoplasm)
   Genes: (KPNIH10_RS21565 and unknown gene) or WP_004150844.1 or WP_002903710.1

35. Serine acetyltransferase (EC 2.3.1.30)
   Acetyl-CoA + L-serine → O-Acetyl-L-serine + Coenzyme A  (cytoplasm)
   Genes: 1094170.3.4334_1.peg

36. L-Serine Ammonia-Lyase Ec:4.3.1.17
   L-serine → Ammonium + Pyruvate  (cytoplasm)
   Genes: (KPNIH10_RS16960 or KPNIH10_RS21690) and (KPNIH10_RS16960 or KPNIH10_RS21690)

Genes: KPNIH10_RS00930, KPNIH10_RS15995, WP_002909005.1, WP_004151492.1, KPNIH10_RS17810, KPNIH10_RS05555, WP_002890202.1, WP_002893884.1, KPNIH10_RS04765, KPNIH10_RS13285, WP_004151628.1, KPNIH10_RS19325, WP_002891871.1, KPNIH10_RS23340, WP_004149836.1, WP_002882943.1, KPNIH10_RS23430, WP_004150915.1, 1094170.3.472_7.peg, 1094170.3.685_8.peg, 1094170.3.69_7.peg, 1094170.3.77_5.peg, WP_002883310.1, KPNIH10_RS07680, WP_002894357.1, KPNIH10_RS07685, 1094170.3.576.peg, WP_004144601.1, KPNIH10_RS05515, KPNIH10_RS08470, WP_002895580.1, 1094170.3.3452.peg, KPNIH10_RS13210, WP_002904491.1, KPNIH10_RS15945, KPNIH10_RS26245, KPNIH10_RS22865, 1094170.3.3679.peg, KPNIH10_RS17430, 1094170.3.3447.peg, KPNIH10_RS02490, 1094170.3.2653_18.peg, 1094170.3.2776_20.peg, 1094170.3.4395_18.peg, KPNIH10_RS21565, WP_004150844.1, WP_002903710.1, KPNIH10_RS21055, WP_002914351.1, 1094170.3.4334_1.peg, KPNIH10_RS00450, WP_002907764.1, KPNIH10_RS15135, KPNIH10_RS07690, KPNIH10_RS16960, KPNIH10_RS21690

Subsystem: Methionine and cysteine metabolism